# Cardiolipin Biosynthesis CL(22:5(7Z,10Z,13Z,16Z,19Z)/22:6(4Z,7Z,10Z,13Z,16Z,19Z)/18:2(9Z,12Z)/20:2(11Z,14Z)) (SMP0344672)

Organism: Mus musculus
Category: Metabolite Pathway / Metabolic

## Description
Cardiolipin (CL) is an important component of the inner mitochondrial membrane where it constitutes about 20% of the total lipid composition. It is essential for the optimal function of numerous enzymes that are involved in mitochondrial energy metabolism (Wikipedia). Cardiolipin biosynthesis occurs mainly in the mitochondria, but there also exists an alternative synthesis route for CDP-diacylglycerol that takes place in the endoplasmic reticulum. This second route may supplement this pathway. All membrane-localized enzymes are coloured dark green in the image. First, dihydroxyacetone phosphate (or glycerone phosphate) from glycolysis is used by the cytosolic enzyme glycerol-3-phosphate dehydrogenase [NAD(+)] to synthesize sn-glycerol 3-phosphate. Second, the mitochondrial outer membrane enzyme glycerol-3-phosphate acyltransferase esterifies an acyl-group to the sn-1 position of sn-glycerol 3-phosphate to form 1-acyl-sn-glycerol 3-phosphate (lysophosphatidic acid or LPA). Third, the enzyme 1-acyl-sn-glycerol-3-phosphate acyltransferase converts LPA into phosphatidic acid (PA or 1,2-diacyl-sn-glycerol 3-phosphate) by esterifying an acyl-group to the sn-2 position of the glycerol backbone. PA is then transferred to the inner mitochondrial membrane to continue cardiolipin synthesis. Fourth, magnesium-dependent phosphatidate cytidylyltransferase catalyzes the conversion of PA into CDP-diacylglycerol. Fifth, CDP-diacylglycerol--glycerol-3-phosphate 3-phosphatidyltransferase synthesizes phosphatidylglycerophosphate (PGP). Sixth, phosphatidylglycerophosphatase and protein-tyrosine phosphatase dephosphorylates PGP to form phosphatidylglycerol (PG). Last, cardiolipin synthase catalyzes the synthesis of cardiolipin by transferring a phosphatidyl group from a second CDP-diacylglycerol to PG. It requires a divalent metal cation cofactor.

## Reactions among these elements
1. Dihydroxyacetone phosphate + NADH => Glycerol 3-phosphate + NAD; enzyme: Glycerol-3-phosphate dehydrogenase [NAD(+)], cytoplasmic (Gpd1)
2. Clupanodonoyl-CoA + Glycerol 3-phosphate => Coenzyme A + LysoPA(22:5(7Z,10Z,13Z,16Z,19Z)/0:0); enzyme: Glycerol-3-phosphate acyltransferase (Gpam)
3. LysoPA(22:5(7Z,10Z,13Z,16Z,19Z)/0:0) + Docosahexaenoyl-CoA => PA(22:5(7Z,10Z,13Z,16Z,19Z)/22:6(4Z,7Z,10Z,13Z,16Z,19Z)) + Coenzyme A; enzyme: 1-Acyl-sn-glycerol-3-phosphate acyltransferase epsilon (Agpat5)
4. Cytidine triphosphate + PA(22:5(7Z,10Z,13Z,16Z,19Z)/22:6(4Z,7Z,10Z,13Z,16Z,19Z)) => Pyrophosphate + CDP-DG(22:5(7Z,10Z,13Z,16Z,19Z)/22:6(4Z,7Z,10Z,13Z,16Z,19Z)); enzyme: Phosphatidate cytidylyltransferase 2 (Cds2)
5. CDP-DG(22:5(7Z,10Z,13Z,16Z,19Z)/22:6(4Z,7Z,10Z,13Z,16Z,19Z)) + Glycerol 3-phosphate => PGP(22:5(7Z,10Z,13Z,16Z,19Z)/22:6(4Z,7Z,10Z,13Z,16Z,19Z)) + Cytidine monophosphate; enzyme: CDP-diacylglycerol--glycerol-3-phosphate 3-phosphatidyltransferase, mitochondrial (Pgs1)

## Proteins
Glycerol-3-phosphate dehydrogenase [NAD(+)], cytoplasmic (Gpd1, P13707); Glycerol-3-phosphate dehydrogenase [NAD(+)], cytoplasmic (Gpd1, Q5DTS5); 1-Acyl-sn-glycerol-3-phosphate acyltransferase epsilon (Agpat5, Q9D1E8); 1-acyl-sn-glycerol-3-phosphate acyltransferase epsilon (Agpat5, Q8CGN6); Phosphatidate cytidylyltransferase 2 (Cds2, Q99L43); Phosphatidate cytidylyltransferase 2 (Cds2, Q6NSU1); CDP-diacylglycerol--glycerol-3-phosphate 3-phosphatidyltransferase, mitochondrial (Pgs1, Q8BHF7); CDP-diacylglycerol--glycerol-3-phosphate 3-phosphatidyltransferase, mitochondrial (Pgs1, Q8R4R7); Phosphatidylglycerophosphatase and protein-tyrosine phosphatase 1 (Ptpmt1, Q66GT5); Phosphatidylglycerophosphatase and protein-tyrosine phosphatase 1 (Ptpmt1, Q9D622); Glycerol-3-phosphate acyltransferase; Cardiolipin synthase

## Genes in the diagram
Gpam, Crls1

## Metabolites
CDP-DG(22:5(7Z,10Z,13Z,16Z,19Z)/22:6(4Z,7Z,10Z,13Z,16Z,19Z)); Clupanodonoyl-CoA; Coenzyme A; Cytidine monophosphate; Cytidine triphosphate; Dihydroxyacetone phosphate; Docosahexaenoyl-CoA; Glycerol 3-phosphate; Hydrogen Ion; LysoPA(22:5(7Z,10Z,13Z,16Z,19Z)/0:0); NAD; NADH; PA(22:5(7Z,10Z,13Z,16Z,19Z)/22:6(4Z,7Z,10Z,13Z,16Z,19Z)); PG(16:0/16:0); PGP(22:5(7Z,10Z,13Z,16Z,19Z)/22:6(4Z,7Z,10Z,13Z,16Z,19Z)); Phosphate; Pyrophosphate; Water

## References
PMID 3027100, PMID 3755721, PMID 3015943, PMID 1721057, PMID 16682971, PMID 16141072